PWY-8443 in an organism or community that the file does not name
Subsystem of filtered-Reactions.tbl (DriesClose/Validation-PaRMMoSaHN), a genome-scale metabolic model of an organism or community that the file does not name. It holds 3 reactions and 4 genes.

1. L-serine ammonia-lyase (rxn00165_c0), EC 4.3.1.19, 4.2.1.16
   L-Serine => Pyruvate + NH3  (cytosol)
   Genes: KDHFCO_09000 and KDHFCO_09005

2. alanine racemase (rxn00283_c0), EC 5.1.1.10, 5.1.1.1
   L-Alanine <=> D-Alanine  (cytosol)
   Genes: KDHFCO_08840

3. L-threonine ammonia-lyase (2-oxobutanoate-forming) (rxn00737_c0), EC 4.3.1.19, 4.2.1.16
   L-Threonine => NH3 + 2-Oxobutyrate  (cytosol)
   Genes: KDHFCO_06675